Pyrimidine metabolism in Parabacteroides sp. CAG:409 (metagenomic species pangenome msp_0143)
Subsystem of Gut microbiome atlas model msp_0143, a genome-scale metabolic model of Parabacteroides sp. CAG:409 (metagenomic species pangenome msp_0143). It holds 56 reactions.
The model file names no subsystems; reactions are grouped by the subsystem or pathway that their identifiers have in BiGG, VMH, KEGG or MetaCyc, so a group may be only a fragment of its pathway.

- ATP + 2'-Deoxy-5-hydroxymethylcytidine-5'-diphosphate <-> ADP + 2'-Deoxy-5-hydroxymethylcytidine-5'-triphosphate in the cytosol. rxn00107 (EC 2.7.4.6), no gene assigned.
- ATP + UDP <-> ADP + UTP in the cytosol. ATP:nucleoside-diphosphate phosphatransferase (EC 2.7.4.6), no gene assigned.
- UTP + Cytidine -> UDP + CMP in the cytosol. UTP:cytidine 5'-phosphotransferase (EC 2.7.1.48), no gene assigned.
- ATP + NH3 + UTP <-> ADP + Phosphate + CTP + 2 H+ in the cytosol. UTP:ammonia ligase(ADP-forming) (EC 6.3.4.2), no gene assigned.
- H2O + CTP -> PPi + CMP in the cytosol. CTP pyrophosphohydrolase (EC 3.6.1.8), no gene assigned.
- H2O + CTP + H+ -> NH3 + UTP in the cytosol. CTP aminohydrolase (EC 3.5.4.13), no gene assigned.
- H2O + ATP + L-Glutamine + UTP -> ADP + Phosphate + L-Glutamate + CTP + 2 H+ in the cytosol. UTP:ammonia ligase(ADP-forming) (EC 6.3.4.2), no gene assigned.
- ATP + CDP <-> ADP + CTP in the cytosol. ATP:nucleoside-diphosphate phosphatransferase (EC 2.7.4.6), no gene assigned.
- H2O + UTP -> PPi + UMP in the cytosol. Uridine triphosphate pyrophosphohydrolase (EC 3.6.1.8, 3.6.1.19), no gene assigned.
- ATP + UMP <-> ADP + UDP in the cytosol. ATP:nucleoside-phosphate phosphotransferase (EC 2.7.4.4, 2.7.4.14, 2.7.4.22, 2.7.4.-), no gene assigned.
- H2O + UMP -> Phosphate + H+ + Uridine in the cytosol. Uridine 5'-monophosphate phosphohydrolase (EC 3.1.3.5, 3.1.3.5), no gene assigned.
- ATP + Uridine -> ADP + UMP in the cytosol. ATP:uridine 5'-phosphotransferase (EC 2.7.1.48), no gene assigned.
- H+ + Orotidylic acid <-> CO2 + UMP in the cytosol. Orotidine-5'-phosphate carboxy-lyase (EC 4.1.1.23), no gene assigned.
- UTP + Uridine -> UDP + UMP in the cytosol. UTP:uridine 5'-phosphotransferase (EC 2.7.1.48), no gene assigned.
- GTP + Uridine -> GDP + UMP in the cytosol. GTP:uridine 5'-phosphotransferase (EC 2.7.1.48), no gene assigned.
- ITP + Uridine -> IDP + UMP in the cytosol. ITP:uridine 5'-phosphotransferase (EC 2.7.1.48), no gene assigned.
- Phosphate + H+ + Uridine <-> Uracil + Ribose 1-phosphate in the cytosol. Uridine:orthophosphate ribosyltransferase (EC 2.4.2.2, 2.4.2.3), no gene assigned.
- Uracil + PRPP -> PPi + UMP in the cytosol. UMP:pyrophosphate phosphoribosyltransferase (EC 2.4.2.9), no gene assigned.
- Phosphate + H+ + Deoxyuridine <-> Uracil + deoxyribose-1-phosphate in the cytosol. deoxyuridine:orthophosphate 2-deoxy-D-ribosyltransferase (EC 2.4.2.1, 2.4.2.4, 2.4.2.23, 2.4.2.2), no gene assigned.
- dGTP + Uridine -> UMP + dGDP in the cytosol. dGTP:uridine 5'-phosphotransferase (EC 2.7.1.48), no gene assigned.
- Uridine + dUTP -> UMP + dUDP in the cytosol. dUTP:uridine 5'-phosphotransferase (EC 2.7.1.48), no gene assigned.
- ATP + dUDP <-> ADP + dUTP in the cytosol. ATP:nucleoside-diphosphate phosphatransferase (EC 2.7.4.6), no gene assigned.
- H2O + dUTP -> PPi + dUMP in the cytosol. dUTP nucleotidohydrolase (EC 3.6.1.19, 3.6.1.23), no gene assigned.
- H2O + dUMP -> Phosphate + H+ + Deoxyuridine in the cytosol. 5'-nucleotidase (dUMP) (EC 3.1.3.5, 3.1.3.5), no gene assigned.
- ATP + Deoxyuridine -> ADP + dUMP in the cytosol. ATP:deoxyuridine 5'-phosphotransferase (EC 2.7.1.21), no gene assigned.
- dUTP + Cytidine -> CMP + dUDP in the cytosol. dUTP:cytidine 5'-phosphotransferase (EC 2.7.1.48), no gene assigned.
- UTP + trdrd -> H2O + dUTP + trdox in the cytosol. Ribonucleotide reductase: UTP (EC 1.17.4.2), no gene assigned.
- H2O + UDP-glucose -> Glucose-1-phosphate + UMP in the cytosol. UDPglucose pyrophosphohydrolase (EC 3.6.1.8, 3.6.1.9, 3.6.1.45), no gene assigned.
- H2O + CMP <-> ribose-5-phosphate + Cytosine in the cytosol. Cytidine-5'-monophosphate phosphoribo(deoxyribo)hydrolase (EC 3.2.2.10), no gene assigned.
- H2O + H+ + Cytosine -> NH3 + Uracil in the cytosol. Cytosine aminohydrolase (EC 3.5.4.1), no gene assigned.
- H2O + Cytidine <-> D-Ribose + Cytosine in the cytosol. Cytidine ribohydrolase (EC 3.2.2.8), no gene assigned.
- H2O + CMP -> Phosphate + H+ + Cytidine in the cytosol. Cytidine-5'-monophosphate phosphohydrolase (EC 3.1.3.5, 3.1.3.5), no gene assigned.
- ATP + Cytidine -> ADP + CMP in the cytosol. ATP:cytidine 5'-phosphotransferase (EC 2.7.1.48), no gene assigned.
- GTP + Cytidine -> GDP + CMP in the cytosol. GTP:cytidine 5'-phosphotransferase (EC 2.7.1.48), no gene assigned.
- ITP + Cytidine -> CMP + IDP in the cytosol. ITP:cytidine 5'-phosphotransferase (EC 2.7.1.48), no gene assigned.
- H2O + H+ + Cytidine -> NH3 + Uridine in the cytosol. Cytidine aminohydrolase (EC 3.5.4.5), no gene assigned.
- dGTP + Cytidine -> CMP + dGDP in the cytosol. dGTP:cytidine 5'-phosphotransferase (EC 2.7.1.48), no gene assigned.
- ATP + CMP <-> ADP + CDP in the cytosol. ATP:CMP phosphotransferase (EC 2.7.4.14), no gene assigned.
- H2O + 2 ATP + L-Glutamine + H2CO3 -> 2 ADP + Phosphate + L-Glutamate + H+ + Carbamoylphosphate in the cytosol. Carbon-dioxide:L-glutamine amido-ligase (ADP-forming, (EC 6.3.5.5), no gene assigned.
- L-Aspartate + Carbamoylphosphate -> Phosphate + 2 H+ + N-Carbamoyl-L-aspartate in the cytosol. Carbamoyl-phosphate:L-aspartate carbamoyltransferase (EC 2.1.3.2), no gene assigned.
- H2O + S-Dihydroorotate <-> H+ + N-Carbamoyl-L-aspartate in the cytosol. (S)-Dihydroorotate amidohydrolase (EC 3.5.2.3), no gene assigned.
- H2O + H+ + 5-Methylcytosine -> NH3 + Thymine in the cytosol. 5-Methylcytosine aminohydrolase (EC 3.5.4.1), no gene assigned.
- ATP + dTMP <-> ADP + dTDP in the cytosol. ATP:dTMP phosphotransferase (EC 2.7.4.12, 2.7.4.9), no gene assigned.
- H2O + Hydrouracil -> H+ + 3-Ureidopropanoate in the cytosol. 5,6-Dihydrouracil amidohydrolase (EC 3.5.2.2), no gene assigned.
- H2O + H+ + Deoxycytidine -> NH3 + Deoxyuridine in the cytosol. Deoxycytidine aminohydrolase (EC 3.5.4.14, 3.5.4.5), no gene assigned.
- H2O + Dihydrothymine -> H+ + 3-Ureidoisobutyrate in the cytosol. 5,6-Dihydrothymine amidohydrolase (EC 3.5.2.2), no gene assigned.
- H2O + 2',3'-Cyclic UMP -> 3'-UMP in the cytosol. 2',3'-Cyclic UMP 3'-nucleotidohydrolase (EC 3.1.4.16), no gene assigned.
- H2O + 3'-UMP -> Phosphate + H+ + Uridine in the cytosol. Uridine 3'-monophosphate phosphohydrolase (EC 3.1.3.6), no gene assigned.
- H2O + 2',3'-Cyclic CMP -> 3'-CMP in the cytosol. 2',3'-Cyclic CMP 3'-nucleotidohydrolase (EC 3.1.4.16), no gene assigned.
- H2O + 3'-CMP -> Phosphate + H+ + Cytidine in the cytosol. Cytidine 3'-phosphate phosphohydrolase (EC 3.1.3.6), no gene assigned.
- NADP + trdrd -> NADPH + H+ + trdox in the cytosol. TRDR (EC 1.6.4.5, 1.8.1.9), no gene assigned.
- UDP + trdrd -> H2O + dUDP + trdox in the cytosol. 2'-Deoxyuridine 5'-diphosphate:oxidized-thioredoxin (EC 1.17.4.1), no gene assigned.
- O2 + S-Dihydroorotate -> H2O2 + Orotate in the cytosol. (S)-Dihydroorotate:oxygen oxidoreductase (EC 1.3.3.1, 1.3.99.11), no gene assigned.
- NADH + H+ + Orotate -> NAD + S-Dihydroorotate in the cytosol. (S)-Dihydroorotate:(acceptor) oxidoreductase (EC 1.3.1.14, 1.3.99.11, 1.3.3.2), no gene assigned.
- S-Dihydroorotate + Chinone -> Orotate + Quinol in the cytosol. (S)-dihydroorotate:quinone oxidoreductase (EC 1.3.5.2), no gene assigned.
- PRPP + Orotate -> PPi + Orotidylic acid in the cytosol. Orotidine-5'-phosphate:pyrophosphate phosphoribosyltransferase (EC 2.4.2.10), no gene assigned.